One subsystem of AGORA2 Escherichia coli p0305293 5, a genome-scale metabolic model of Escherichia coli p0305293 5, version 2.01: 25 reactions and 34 genes.

reaction | equation | compartment | EC | gene rule | PMID
aconitase (half-reaction A, Citrate hydro-lyase) | Citrate <-> cis-Aconitate + H2O | cytosol | 4.2.1.3 | ECP03052935_RS02895 or (ECP03052935_RS09630 and ECP03052935_RS09630) | -
aconitase (half-reaction B, Isocitrate hydro-lyase) | cis-Aconitate + H2O <-> Isocitrate | cytosol | 4.2.1.3 | ECP03052935_RS02895 or (ECP03052935_RS09630 and ECP03052935_RS09630) | -
isocitrate dehydrogenase NAD irreversible | Isocitrate + NAD+ -> 2-Oxoglutarate + CO2 + NADH | cytosol | - | - | -
2-oxoglutarate dehydrogenase | 2-Oxoglutarate + H+ + Thiamine diphosphate -> 3-Carboxy-1-hydroxypropyl-ThPP + CO2 | cytosol | 1.2.4.2 | 1116093.3.1104_11.peg or 1116093.3.1105_12.peg or 1116093.3.530_13.peg | -
3-Carboxy-1-hydroxypropyl-ThPP:lipoamide | 3-Carboxy-1-hydroxypropyl-ThPP + lipoamide <-> S-Succinyldihydrolipoamide + Thiamine diphosphate | cytosol | 1.2.4.2 | 1116093.3.1104_11.peg or 1116093.3.1105_12.peg or 1116093.3.530_13.peg | -
Isocitrate Dehydrogenase (NADP) | Isocitrate + NADP+ -> 2-Oxoglutarate + CO2 + NADPH | cytosol | 1.1.1.42 | 1116093.3.1716_7.peg | -
Isocitrate lyase | Isocitrate -> glyoxylate + Succinate | cytosol | 4.1.3.1 | 1116093.3.4668_41.peg | -
succinate dehydrogenase | FAD + Succinate -> FADH2 + Fumarate | cytosol | - | - | -
fumarate reductase | Fumarate + Menaquinol 8 -> Menaquinone 8 + Succinate | cytosol | 1.3.99.1 | 1116093.3.4812_26.peg or 1116093.3.4813_24.peg or 1116093.3.4815_22.peg | -
Malate dehydrogenase (menaquinone 8 as acceptor) | L-malate + Menaquinone 8 -> Menaquinol 8 + Oxaloacetate | cytosol | 1.1.5.4 | 1116093.3.2841_40.peg | -
Malate Dehydrogenase | L-malate + NAD+ <-> H+ + NADH + Oxaloacetate | cytosol | 1.1.1.299, 1.1.1.37 | 1116093.3.1249_38.peg or 1116093.3.3920_38.peg | -
Oxaloacetate synthase, reversible | Citrate + CoA + H+ <-> Acetyl-CoA + H2O + Oxaloacetate | cytosol | 2.3.3.1, 2.3.3.3, 4.1.3.7 | 1116093.3.1098.peg | -
phosphoenolpyruvate carboxykinase | ATP + Oxaloacetate -> ADP + CO2 + Phosphoenolpyruvate | cytosol | 4.1.1.49 | - | -
succinate dehydrogenase (irreversible) (menaquinone8) | Menaquinone 8 + Succinate -> Fumarate + Menaquinol 8 | cytosol | - | 1116093.3.1100_29.peg or 1116093.3.1101_33.peg or 1116093.3.4860_27.peg | -
fumarate reductase | 2-Demethylmenaquinol 8 + Fumarate -> 2-Demethylmenaquinone 8 + Succinate | cytosol | 1.3.99.1 | 1116093.3.4812_26.peg or 1116093.3.4813_24.peg or 1116093.3.4815_22.peg | -
succinate dehydrogenase (irreversible) | Ubiquinone-8 + Succinate -> Fumarate + Ubiquinol-8 | cytosol | 1.3.5.2 | 1116093.3.1100_29.peg or 1116093.3.1101_33.peg or 1116093.3.4860_27.peg | -
fumarate reductase | Fumarate + Ubiquinol-8 -> Ubiquinone-8 + Succinate | cytosol | 1.3.99.1 | - | -
succinyl-CoA synthetase (ADP-forming) | ATP + CoA + Succinate <-> ADP + phosphate + Succinyl-CoA | cytosol | 6.2.1.5 | 1116093.3.1106_21.peg or 1116093.3.1107_20.peg | -
succinyl-CoA:enzyme N6-(dihydrolipoyl)lysine S-succinyltransferase, irreversible | dihydrolipoamide + Succinyl-CoA -> S-Succinyldihydrolipoamide + CoA | cytosol | - | 1116093.3.1104_11.peg or 1116093.3.1105_12.peg or 1116093.3.530_13.peg | -
Fumarase | Fumarate + H2O <-> L-malate | cytosol | 4.2.1.2 | 1116093.3.2216_36.peg or 1116093.3.2217_34.peg or 1116093.3.4779_35.peg | -
(S)-Malate:FAD oxidoreductase, irreversible | FAD + L-malate -> FADH2 + Oxaloacetate | cytosol | - | ECP03052935_RS14705 | -
Malate dehydrogenase (ubiquinone 8 as acceptor) | L-malate + Ubiquinone-8 -> Oxaloacetate + Ubiquinol-8 | cytosol | 1.1.5.4 | 1116093.3.2841_40.peg | -
malic enzyme (NAD) | L-malate + NAD+ -> CO2 + NADH + Pyruvate | cytosol | 1.1.1.38 | ECP03052935_RS10605 | -
Citrate Lyase | Citrate -> Acetate + Oxaloacetate | cytosol | 4.1.3.6 | ECP03052935_RS05265 or ECP03052935_RS05260 or ECP03052935_RS05270 | -
succinate dehyrdogenase | FADH2 + Ubiquinone-8 <-> FAD + Ubiquinol-8 | cytosol | 1.3.99.1 | ((ECP03052935_RS25085 or ECP03052935_RS24830 or ECP03052935_RS05800) and (ECP03052935_RS24825 or ECP03052935_RS05805)) or ECP03052935_RS05790 or ECP03052935_RS05795 | -

Subsystem: Citric acid cycle